P3_G9 (Mvgnu/glyclact): Amino Acid Metabolism
Organism: an organism or community that the file does not name
35 reactions and 10 genes.
The model file names no subsystems; reactions are grouped by the subsystem or pathway that their identifiers have in BiGG, VMH, KEGG or MetaCyc, so a group may be only a fragment of its pathway.

1. 2-Acetolactate methylmutase (2ACLMM)
   (S)-2-Acetolactate → 2-Oxo-3-hydroxyisovalerate  (cytosol)
   Genes: FAFGDGMC_01145

2. (R)-2,3-Dihydroxy-3-methylbutanoate:NADP+ oxidoreductase (KARA4)
   (R)-2,3-Dihydroxy-3-methylbutanoate + NADP+ ⇌ 2-Oxo-3-hydroxyisovalerate + H+ + NADPH  (cytosol)
   Genes: FAFGDGMC_01145

3. O3-Acetyl-L-serine acetate-lyase (adding hydrogen sulfide) (ACSERHS)
   O-Acetyl-L-serine + Reduced thioredoxin + Thiosulfate → Acetate + L-Cysteine + Sulfite + Oxidized thioredoxin + H+  (cytosol)
   Genes: FAFGDGMC_05660

4. Gly-Cys aminopeptidase (GLYCYSAP)
   Gly-Cys + H2O ⇌ L-Cysteine + Glycine + H+  (cytosol)
   Genes: FAFGDGMC_02712

5. Aminopeptidase (AMPEP1)
   Gly asn L + H2O ⇌ L-Asparagine + Glycine  (cytosol)
   Genes: FAFGDGMC_02712

6. Aminopeptidase (AMPEP10)
   Gly asp L + H2O ⇌ L-Aspartate + Glycine  (cytosol)
   Genes: FAFGDGMC_02712

7. Aminopeptidase (AMPEP13)
   Ala L asp L + H2O ⇌ L-Alanine + L-Aspartate  (cytosol)
   Genes: FAFGDGMC_02712

8. L-alanine dehydrogenase (ALAD_L), EC 1.4.1.1
   L-Alanine + H2O + NAD+ → H+ + NADH + Ammonium + Pyruvate  (cytosol)
   Genes: FAFGDGMC_05836
   Rhea 18405, 18406; KEGG R00396; MetaNetX MNXR95687

9. Aminopeptidase (AMPEP12)
   Ala-Gln + H2O ⇌ L-Alanine + L-Glutamine  (cytosol)
   Genes: FAFGDGMC_02712

10. Aminopeptidase (AMPEP14)
   H2O + H+ + Met L ala L C8H16N2O3S ⇌ L-Alanine + L-Methionine  (cytosol)
   Genes: FAFGDGMC_02712

11. Aminopeptidase (AMPEP2)
   Ala-L-Thr-L + H2O ⇌ L-Alanine + L-Threonine  (cytosol)
   Genes: FAFGDGMC_02712

12. Aminopeptidase (AMPEP4)
   L-alanylglycine + H2O ⇌ L-Alanine + Glycine  (cytosol)
   Genes: FAFGDGMC_02712

13. Aminopeptidase (AMPEP5)
   Ala L glu L + H2O ⇌ L-Alanine + L-Glutamate  (cytosol)
   Genes: FAFGDGMC_02712

14. Aminopeptidase (AMPEP6)
   Ala-Leu + H2O ⇌ L-Alanine + L-Leucine  (cytosol)
   Genes: FAFGDGMC_02712

15. Aminopeptidase (AMPEP7)
   Ala-His + H2O ⇌ L-Alanine + L-Histidine  (cytosol)
   Genes: FAFGDGMC_02712

16. Gly-Leu aminopeptidase (GLYLEUAP)
   Gly-Leu + H2O ⇌ Glycine + L-Leucine + H+  (cytosol)
   Genes: FAFGDGMC_02712

17. Aminopeptidase (AMPEP3)
   Gly-Gln + H2O ⇌ L-Glutamine + Glycine  (cytosol)
   Genes: FAFGDGMC_02712

18. Carbamoyl-phosphate synthase (glutamine-hydrolysing) (CBPS_1)
   2 ATP + L-Glutamine + H2O + Bicarbonate → 2 ADP + Carbamoyl phosphate + L-Glutamate + 2 H+ + Phosphate  (cytosol)
   Genes: FAFGDGMC_04181

19. Aminopeptidase (AMPEP8)
   Gly glu L + H2O ⇌ L-Glutamate + Glycine  (cytosol)
   Genes: FAFGDGMC_02712

20. Ornithine transacetylase (ORNTAC), EC 2.3.1.35
   N2-Acetyl-L-ornithine + L-Glutamate ⇌ N-Acetyl-L-glutamate + Ornithine  (cytosol)
   Genes: FAFGDGMC_06242
   Rhea 15349, 15350; KEGG R02282; MetaNetX MNXR102221

21. Ornithine cyclodeaminase (ORNCD_2)
   Ornithine → Ammonium + L-Proline  (cytosol)
   Genes: FAFGDGMC_04791

22. Aminopeptidase (AMPEP9)
   Gly-Met + H2O ⇌ Glycine + L-Methionine  (cytosol)
   Genes: FAFGDGMC_02712

23. Gly-Phe aminopeptidase (GLYPHEAP)
   Gly-Phe + H2O ⇌ Glycine + L-Phenylalanine + H+  (cytosol)
   Genes: FAFGDGMC_02712

24. Gly-Try aminopeptidase (GLYTYRAP)
   Gly-Tyr + H2O ⇌ Glycine + L-Tyrosine + H+  (cytosol)
   Genes: FAFGDGMC_02712

25. Pyridoxal-5-phosphate synthase (PLPS_1)
   Glyceraldehyde 3-phosphate + L-Glutamine + D-Ribulose 5-phosphate → L-Glutamate + 3 H2O + H+ + Phosphate + Pyridoxal 5'-phosphate  (cytosol)
   Genes: FAFGDGMC_06355

26. Phospho-threonine phosphatase (PTHRP)
   H2O + L-Threonine O-3-phosphate ⇌ Phosphate + L-Threonine  (cytosol)
   Genes: FAFGDGMC_04062

27. Aminopeptidase (AMPEP11)
   Gly pro L C7H12N2O3 + H2O → Glycine + H+ + L-Proline  (cytosol)
   Genes: FAFGDGMC_02712

28. Aminopeptidase (AMPEP15)
   H2O + Proline-histidine-glutamine tripeptide → L-Glutamate + L-Histidine + L-Proline  (cytosol)
   Genes: FAFGDGMC_02712

29. Aminopeptidase (AMPEP16)
   H2O + Lysine-glutamine-glycine tripeptide → L-Glutamate + Glycine + L-Lysine  (cytosol)
   Genes: FAFGDGMC_02712

30. Aminopeptidase (AMPEP17)
   Glycine-glycine-glutamine tripeptide + H2O → L-Glutamine + 2 Glycine  (cytosol)
   Genes: FAFGDGMC_02712

31. Aminopeptidase (AMPEP18)
   H2O + Serine-glutamine-glycine tripeptide → L-Glutamate + Glycine + L-Serine  (cytosol)
   Genes: FAFGDGMC_02712

32. 3',5'-bisphosphate nucleotidase (BPNT_1)
   H2O + Adenosine 3',5'-bisphosphate → AMP + Phosphate  (cytosol)

33. LL-diaminopimelate aminotransferase (LDAPAT), EC 2.6.1.83
   LL-2,6-Diaminoheptanedioate + 2-Oxoglutarate → L-Glutamate + H2O + H+ + 2,3,4,5-Tetrahydrodipicolinate  (cytosol)
   Genes: FAFGDGMC_04187
   Rhea 23988, 23989; KEGG R07613; MetaNetX MNXR97144

34. 3-phosphoshikimate 1-carboxyvinyltransferase (PSCVT_1)
   Phosphoenolpyruvate + Shikimate 5-phosphate ⇌ 5-O-(1-Carboxyvinyl)-3-phosphoshikimate + Phosphate  (cytosol)

35. Phenylpyruvate oxidation chemical (PHPYROX)
   O2 + Phenylpyruvate → Benzaldehyde + H+ + Oxalate  (cytosol)